# Carbon metabolism - Sulfurimonas lithotrophica
KEGG pathway sulg01200
Organism: Sulfurimonas lithotrophica (Prokaryotes > Bacteria > Campylobacterota > Sulfurimonas)
Derived from the reference map by orthology, which does not show that the pathway is active here.
Class: Pathway map

Reductive citrate cycle (Arnon-Buchanan cycle) (module M00173, complete in this genome):
1. Acetyl-CoA <=> Pyruvate. 2 Reduced ferredoxin + Acetyl-CoA + CO2 + 2 H+ <=> 2 Oxidized ferredoxin + Pyruvate + CoA (R01196, EC 1.2.7.1, 1.2.7.11). Catalysed by pyruvate ferredoxin oxidoreductase alpha subunit: FJR48_11210; pyruvate ferredoxin oxidoreductase beta subunit: FJR48_11205; pyruvate ferredoxin oxidoreductase delta subunit: FJR48_11215; 2-oxoglutarate/2-oxoacid ferredoxin oxidoreductase subunit alpha: FJR48_05985; 2-oxoglutarate/2-oxoacid ferredoxin oxidoreductase subunit beta: FJR48_05980. Alternatively: Pyruvate + CoA + Oxidized flavodoxin <=> Acetyl-CoA + CO2 + Reduced flavodoxin (R10866, EC 1.2.8.1). Catalysed by pyruvate synthase (flavodoxin) subunit A: FJR48_11210; pyruvate synthase (flavodoxin) subunit B: FJR48_11205; pyruvate synthase (flavodoxin) subunit C: FJR48_11220; pyruvate synthase (flavodoxin) subunit D: FJR48_11215.
2. Pyruvate => Phosphoenolpyruvate. ATP + Pyruvate + H2O <=> AMP + Phosphoenolpyruvate + Orthophosphate (R00199, EC 2.7.9.2). Catalysed by pyruvate, water dikinase: ppsA (FJR48_07805).
3. Phosphoenolpyruvate => Oxaloacetate. Reaction R00345. No gene is listed for this step.
* Alternative to steps 2-3: Pyruvate => Oxaloacetate. ATP + Pyruvate + HCO3- <=> ADP + Orthophosphate + Oxaloacetate (R00344, EC 6.4.1.1). Catalysed by pyruvate carboxylase subunit A: FJR48_03305; pyruvate carboxylase subunit B: FJR48_06910.
4. Oxaloacetate <=> (S)-Malate. (S)-Malate + NAD+ <=> Oxaloacetate + NADH + H+ (R00342, EC 1.1.1.37). Catalysed by malate dehydrogenase: mdh (FJR48_06010).
5. (S)-Malate <=> Fumarate. (S)-Malate <=> Fumarate + H2O (R01082, EC 4.2.1.2). Catalysed by fumarate hydratase, class II: fumC (FJR48_06005).
6. Fumarate <=> Succinate. Quinone + Succinate <=> Hydroquinone + Fumarate (R02164, EC 1.3.5.1). Catalysed by succinate dehydrogenase flavoprotein subunit: sdhA (FJR48_05570); succinate dehydrogenase iron-sulfur subunit: sdhB (FJR48_05565); succinate dehydrogenase cytochrome b subunit: FJR48_05560.
7. Succinate <=> Succinyl-CoA. ATP + Succinate + CoA <=> ADP + Orthophosphate + Succinyl-CoA (R00405, EC 6.2.1.5). Catalysed by succinyl-CoA synthetase alpha subunit: sucD (FJR48_05995); succinyl-CoA synthetase beta subunit: sucC (FJR48_06000).
8. Succinyl-CoA <=> 2-Oxoglutarate. 2 Reduced ferredoxin + Succinyl-CoA + CO2 + 2 H+ <=> 2 Oxidized ferredoxin + 2-Oxoglutarate + CoA (R01197, EC 1.2.7.11, 1.2.7.3). Catalysed by 2-oxoglutarate/2-oxoacid ferredoxin oxidoreductase subunit alpha: FJR48_05985; 2-oxoglutarate/2-oxoacid ferredoxin oxidoreductase subunit beta: FJR48_05980; 2-oxoglutarate ferredoxin oxidoreductase subunit delta: FJR48_05990; 2-oxoglutarate ferredoxin oxidoreductase subunit gamma: oorC (FJR48_05975).
9. 2-Oxoglutarate <=> Isocitrate. Isocitrate + NADP+ <=> 2-Oxoglutarate + CO2 + NADPH + H+ (R00267, EC 1.1.1.42). Catalysed by isocitrate dehydrogenase: FJR48_06015.
10. Isocitrate => cis-Aconitate. Isocitrate <=> cis-Aconitate + H2O (R01900, EC 4.2.1.3). Catalysed by aconitate hydratase 2 / 2-methylisocitrate dehydratase: FJR48_06070.
11. cis-Aconitate => Citrate. Citrate <=> cis-Aconitate + H2O (R01325, EC 4.2.1.3). Catalysed by aconitate hydratase 2 / 2-methylisocitrate dehydratase: FJR48_06070.
12. Citrate => (3S)-Citryl-CoA. Reaction R01322. No gene is listed for this step.
13. (3S)-Citryl-CoA => Oxaloacetate + Acetyl-CoA. Reaction R00354. No gene is listed for this step.
* Alternative to steps 12-13: Citrate <=> Acetyl-CoA. ATP + Citrate + CoA <=> ADP + Orthophosphate + Acetyl-CoA + Oxaloacetate (R00352, EC 2.3.3.8). Catalysed by ATP-citrate lyase alpha-subunit: FJR48_02400; ATP-citrate lyase beta-subunit: FJR48_02395.

Citrate cycle (TCA cycle, Krebs cycle) (module M00009, complete in this genome):
1. Acetyl-CoA + Oxaloacetate <=> Citrate. Citrate + CoA <=> Acetyl-CoA + H2O + Oxaloacetate (R00351, EC 2.3.3.1). Catalysed by citrate synthase: FJR48_00025.
2. Citrate => Isocitrate. Reaction R01325 (FJR48_06070), as in step 11 of module M00173. Then: Reaction R01900 (FJR48_06070), as in step 10 of module M00173. Alternatively: Citrate <=> Isocitrate (R01324, EC 4.2.1.3). Catalysed by aconitate hydratase 2 / 2-methylisocitrate dehydratase: FJR48_06070.
3. Isocitrate => 2-Oxoglutarate. Isocitrate + NADP+ <=> Oxalosuccinate + NADPH + H+ (R01899, EC 1.1.1.42). Catalysed by isocitrate dehydrogenase: FJR48_06015. Then: Oxalosuccinate <=> 2-Oxoglutarate + CO2 (R00268, EC 1.1.1.42). Catalysed by isocitrate dehydrogenase: FJR48_06015. Alternatively: Reaction R00267 (FJR48_06015), as in step 9 of module M00173.
4. 2-Oxoglutarate + Enzyme N6-(lipoyl)lysine => [Dihydrolipoyllysine-residue succinyltransferase] S-succinyldihydrolipoyllysine. Reaction R00621 then R03316 or R01700. No gene is listed for this step.
5. [Dihydrolipoyllysine-residue succinyltransferase] S-succinyldihydrolipoyllysine => Succinyl-CoA + Enzyme N6-(dihydrolipoyl)lysine. Reaction R02570. No gene is listed for this step.
6. Enzyme N6-(dihydrolipoyl)lysine => Enzyme N6-(lipoyl)lysine. Reaction R07618. No gene is listed for this step.
* Alternative to steps 4-5: 2-Oxoglutarate <=> Succinyl-CoA. Reaction R01197 (FJR48_05985, FJR48_05980, FJR48_05990, oorC), as in step 8 of module M00173.
7. Succinyl-CoA <=> Succinate. Reaction R00405 (sucD, sucC), as in step 7 of module M00173.
8. Succinate <=> Fumarate. Reaction R02164 (sdhA, sdhB, FJR48_05560), as in step 6 of module M00173.
9. Fumarate <=> (S)-Malate. Reaction R01082 (fumC), as in step 5 of module M00173.
10. (S)-Malate => Oxaloacetate. Reaction R00342 (mdh), as in step 4 of module M00173. Alternatively: (S)-Malate + Quinone <=> Oxaloacetate + Hydroquinone (R00361, EC 1.1.5.4). Catalysed by malate dehydrogenase (quinone): FJR48_07515.

Pentose phosphate pathway, non-oxidative phase, fructose-6P => ribose-5P (module M00007, complete in this genome):
1. D-Fructose 6-phosphate + D-Glyceraldehyde 3-phosphate <=> D-Erythrose 4-phosphate + D-Xylulose 5-phosphate (R01067, EC 2.2.1.1). Catalysed by transketolase: FJR48_00895, FJR48_00900, tkt (FJR48_01520).
2. D-Erythrose 4-phosphate + D-Fructose 6-phosphate <=> Sedoheptulose 7-phosphate + D-Glyceraldehyde 3-phosphate. Sedoheptulose 7-phosphate + D-Glyceraldehyde 3-phosphate <=> D-Erythrose 4-phosphate + D-Fructose 6-phosphate (R08575, EC 2.2.1.2). Catalysed by transaldolase: FJR48_02710.
3. Sedoheptulose 7-phosphate + D-Glyceraldehyde 3-phosphate <=> D-Ribose 5-phosphate + D-Xylulose 5-phosphate (R01641, EC 2.2.1.1). Catalysed by transketolase: FJR48_00895, FJR48_00900, tkt.
4. D-Xylulose 5-phosphate <=> D-Ribulose 5-phosphate. D-Ribulose 5-phosphate <=> D-Xylulose 5-phosphate (R01529, EC 5.1.3.1). Catalysed by ribulose-phosphate 3-epimerase: rpe (FJR48_08695).
5. D-Ribulose 5-phosphate <=> D-Ribose 5-phosphate. D-Ribose 5-phosphate <=> D-Ribulose 5-phosphate (R01056, EC 5.3.1.6). Catalysed by ribose 5-phosphate isomerase B: rpiB (FJR48_05635).

Cysteine biosynthesis, serine => cysteine (module M00021, complete in this genome):
1. L-Serine => O-Acetyl-L-serine. L-Serine + Acetyl-CoA <=> O-Acetyl-L-serine + CoA (R00586, EC 2.3.1.30). Catalysed by serine O-acetyltransferase: cysE (FJR48_06165).
2. O-Acetyl-L-serine + Hydrogen sulfide => L-Cysteine. O-Acetyl-L-serine + Hydrogen sulfide <=> L-Cysteine + Acetate (R00897, EC 2.5.1.47). Catalysed by cysteine synthase: cysK (FJR48_02950).

Phosphate acetyltransferase-acetate kinase pathway, acetyl-CoA => acetate (module M00579, complete in this genome):
1. Acetyl-CoA <=> Acetyl phosphate. Acetyl-CoA + Orthophosphate <=> CoA + Acetyl phosphate (R00230, EC 2.3.1.8). Catalysed by phosphate acetyltransferase: FJR48_07495.
2. Acetyl phosphate <=> Acetate. ATP + Acetate <=> ADP + Acetyl phosphate (R00315, EC 2.7.2.1). Catalysed by acetate kinase: FJR48_07490.

Reductive pentose phosphate cycle (Calvin cycle) (module M00165, partly present):
1. CO2 + D-Ribulose 1,5-bisphosphate => 3-Phospho-D-glycerate. Reaction R00024. No gene is listed for this step.
2. 3-Phospho-D-glycerate <=> 3-Phospho-D-glyceroyl phosphate. ATP + 3-Phospho-D-glycerate <=> ADP + 3-Phospho-D-glyceroyl phosphate (R01512, EC 2.7.2.3). Catalysed by phosphoglycerate kinase: FJR48_09625.
3. 3-Phospho-D-glyceroyl phosphate <=> D-Glyceraldehyde 3-phosphate. D-Glyceraldehyde 3-phosphate + Orthophosphate + NAD+ <=> 3-Phospho-D-glyceroyl phosphate + NADH + H+ (R01061, EC 1.2.1.12). Catalysed by glyceraldehyde 3-phosphate dehydrogenase (phosphorylating): gap (FJR48_09630).
4. D-Glyceraldehyde 3-phosphate <=> Glycerone phosphate (R01015, EC 5.3.1.1). Catalysed by triosephosphate isomerase (TIM): FJR48_09620.
5. D-Glyceraldehyde 3-phosphate + Glycerone phosphate <=> D-Fructose 1,6-bisphosphate. D-Fructose 1,6-bisphosphate <=> Glycerone phosphate + D-Glyceraldehyde 3-phosphate (R01068, EC 4.1.2.13). Catalysed by fructose-bisphosphate aldolase, class II: fbaA (FJR48_08875).
6. D-Fructose 1,6-bisphosphate => D-Fructose 6-phosphate. D-Fructose 1,6-bisphosphate + H2O <=> D-Fructose 6-phosphate + Orthophosphate (R00762, EC 3.1.3.11). Catalysed by fructose-1,6-bisphosphatase I: FJR48_05920.
7. D-Fructose 6-phosphate + D-Glyceraldehyde 3-phosphate <=> D-Erythrose 4-phosphate + D-Xylulose 5-phosphate. Reaction R01067 (FJR48_00895, FJR48_00900, tkt), as in step 1 of module M00007.
8. D-Erythrose 4-phosphate + Glycerone phosphate => Sedoheptulose 1,7-bisphosphate. Sedoheptulose 1,7-bisphosphate <=> Glycerone phosphate + D-Erythrose 4-phosphate (R01829, EC 4.1.2.13). Catalysed by fructose-bisphosphate aldolase, class II: fbaA.
9. From the product of step 7: D-Erythrose 4-phosphate + D-Fructose 6-phosphate <=> Sedoheptulose 7-phosphate + D-Glyceraldehyde 3-phosphate. Reaction R08575 (FJR48_02710), as in step 2 of module M00007.
10. From the product of step 8: Sedoheptulose 1,7-bisphosphate => Sedoheptulose 7-phosphate. Reaction R01845. No gene is listed for this step.
11. Sedoheptulose 7-phosphate + D-Glyceraldehyde 3-phosphate <=> D-Ribose 5-phosphate + D-Xylulose 5-phosphate. Reaction R01641 (FJR48_00895, FJR48_00900, tkt), as in step 3 of module M00007.
12. D-Ribose 5-phosphate <=> D-Ribulose 5-phosphate. Reaction R01056 (rpiB), as in step 5 of module M00007.
13. From the product of step 11: D-Xylulose 5-phosphate <=> D-Ribulose 5-phosphate. Reaction R01529 (rpe), as in step 4 of module M00007.
14. D-Ribulose 5-phosphate => D-Ribulose 1,5-bisphosphate. Reaction R01523. No gene is listed for this step.

Glycolysis (Embden-Meyerhof pathway), glucose => pyruvate (module M00001, partly present):
1. alpha-D-Glucose => alpha-D-Glucose 6-phosphate. Reaction R01786 or R02189 or R09085. No gene is listed for this step.
2. alpha-D-Glucose 6-phosphate <=> D-Fructose 6-phosphate (R13199, EC 5.3.1.9). Catalysed by glucose-6-phosphate isomerase: FJR48_03700.
3. D-Fructose 6-phosphate => D-Fructose 1,6-bisphosphate. ATP + D-Fructose 6-phosphate <=> ADP + D-Fructose 1,6-bisphosphate (R00756, EC 2.7.1.11). Catalysed by 6-phosphofructokinase 1: FJR48_02265.
4. D-Fructose 1,6-bisphosphate <=> Glycerone phosphate + D-Glyceraldehyde 3-phosphate. Reaction R01068 (fbaA), as in step 5 of module M00165.
5. Glycerone phosphate <=> D-Glyceraldehyde 3-phosphate. Reaction R01015 (FJR48_09620), as in step 4 of module M00165.
6. D-Glyceraldehyde 3-phosphate <=> 3-Phospho-D-glyceroyl phosphate. Reaction R01061 (gap), as in step 3 of module M00165.
7. 3-Phospho-D-glyceroyl phosphate <=> 3-Phospho-D-glycerate. Reaction R01512 (FJR48_09625), as in step 2 of module M00165.
8. 3-Phospho-D-glycerate <=> 2-Phospho-D-glycerate. 2-Phospho-D-glycerate <=> 3-Phospho-D-glycerate (R01518, EC 5.4.2.12). Catalysed by 2,3-bisphosphoglycerate-independent phosphoglycerate mutase: FJR48_08730.
9. 2-Phospho-D-glycerate <=> Phosphoenolpyruvate. 2-Phospho-D-glycerate <=> Phosphoenolpyruvate + H2O (R00658, EC 4.2.1.11). Catalysed by enolase 1/2/3: FJR48_00705.
10. Phosphoenolpyruvate => Pyruvate. Reaction R00200. No gene is listed for this step.

Serine biosynthesis, glycerate-3P => serine (module M00020, partly present):
1. 3-Phospho-D-glycerate => 3-Phosphonooxypyruvate. 3-Phospho-D-glycerate + NAD+ <=> 3-Phosphonooxypyruvate + NADH + H+ (R01513, EC 1.1.1.95). Catalysed by D-3-phosphoglycerate dehydrogenase / 2-oxoglutarate reductase: FJR48_05040.
2. 3-Phosphonooxypyruvate => O-Phospho-L-serine. Reaction R04173. No gene is listed for this step.
3. O-Phospho-L-serine => L-Serine. O-Phospho-L-serine + H2O <=> L-Serine + Orthophosphate (R00582, EC 3.1.3.3). Catalysed by phosphoserine phosphatase: serB (FJR48_01950).

Further reactions:
* Acetyl-CoA => Malonyl-CoA. ATP + Acetyl-CoA + HCO3- <=> ADP + Orthophosphate + Malonyl-CoA (R00742, EC 6.4.1.2). Catalysed by acetyl-CoA carboxylase carboxyl transferase subunit alpha: FJR48_08710; acetyl-CoA carboxylase carboxyl transferase subunit beta: FJR48_06340.
* Glycine => L-Serine. 5,10-Methylenetetrahydrofolate + Glycine + H2O <=> Tetrahydrofolate + L-Serine (R00945, EC 2.1.2.1). Catalysed by glycine hydroxymethyltransferase: FJR48_07000.
* Acetate => Acetyl-CoA. ATP + Acetate + CoA <=> AMP + Diphosphate + Acetyl-CoA (R00235, EC 6.2.1.1). Catalysed by acetyl-CoA synthetase: acs (FJR48_03985).
* CO2 => Formate. Formate + NADP+ <=> CO2 + NADPH + H+ (R00134, EC 1.17.1.10). Catalysed by formate dehydrogenase (NADP+) beta subunit: FJR48_10415.
* 10-Formyltetrahydrofolate => 5,10-Methenyltetrahydrofolate. 5,10-Methenyltetrahydrofolate + H2O <=> 10-Formyltetrahydrofolate + H+ (R01655, EC 3.5.4.9). Catalysed by methylenetetrahydrofolate dehydrogenase (NADP+) / methenyltetrahydrofolate cyclohydrolase: folD (FJR48_05650).
* 5,10-Methenyltetrahydrofolate => 5,10-Methylenetetrahydrofolate. 5,10-Methylenetetrahydrofolate + NADP+ <=> 5,10-Methenyltetrahydrofolate + NADPH (R01220, EC 1.5.1.5). Catalysed by methylenetetrahydrofolate dehydrogenase (NADP+) / methenyltetrahydrofolate cyclohydrolase: folD.
* Oxaloacetate => Phosphoenolpyruvate. ATP + Oxaloacetate <=> ADP + Phosphoenolpyruvate + CO2 (R00341, EC 4.1.1.49). Catalysed by phosphoenolpyruvate carboxykinase (ATP): pckA (FJR48_11965), pckA (FJR48_12060).
* (S)-Malate <=> Pyruvate + CO2. (S)-Malate + NADP+ <=> Pyruvate + CO2 + NADPH + H+ (R00216, EC 1.1.1.40). Catalysed by malate dehydrogenase (oxaloacetate-decarboxylating)(NADP+): FJR48_01230.
* D-Ribose 5-phosphate <=> 5-Phospho-alpha-D-ribose 1-diphosphate. ATP + D-Ribose 5-phosphate <=> AMP + 5-Phospho-alpha-D-ribose 1-diphosphate (R01049, EC 2.7.6.1). Catalysed by ribose-phosphate pyrophosphokinase: FJR48_02100.
* L-Glutamate => L-threo-3-Methylaspartate. L-threo-3-Methylaspartate <=> L-Glutamate (R00262, EC 5.4.99.1). Catalysed by methylaspartate mutase sigma subunit: FJR48_02175; methylaspartate mutase epsilon subunit: FJR48_02180.
* (Z)-But-2-ene-1,2,3-tricarboxylate <=> (2S,3R)-3-Hydroxybutane-1,2,3-tricarboxylate. (2S,3R)-3-Hydroxybutane-1,2,3-tricarboxylate <=> (Z)-But-2-ene-1,2,3-tricarboxylate + H2O (R04425, EC 4.2.1.99). Catalysed by aconitate hydratase 2 / 2-methylisocitrate dehydratase: FJR48_06070.
* alpha-D-Glucose 6-phosphate <=> beta-D-Fructose 6-phosphate (R02740, EC 5.3.1.9). Catalysed by glucose-6-phosphate isomerase: FJR48_03700.
* L-Serine => Ammonia + Pyruvate. L-Serine <=> Pyruvate + Ammonia (R00220, EC 4.3.1.19). Catalysed by threonine dehydratase: FJR48_06200.
* Formate => CO2. Formate + NAD+ <=> H+ + CO2 + NADH (R00519, EC 1.17.1.9). Catalysed by formate dehydrogenase major subunit: FJR48_11035.

Modules complete in this genome:
* Cysteine biosynthesis, serine => cysteine (M00021)
* Citrate cycle, first carbon oxidation, oxaloacetate => 2-oxoglutarate (M00010)
* Citrate cycle, second carbon oxidation, 2-oxoglutarate => oxaloacetate (M00011)
* PRPP biosynthesis, ribose-5P => PRPP (M00005)
* Pentose phosphate pathway, non-oxidative phase, fructose-6P => ribose-5P (M00007)
* Citrate cycle (TCA cycle, Krebs cycle) (M00009)
* Reductive citrate cycle (Arnon-Buchanan cycle) (M00173)
* Phosphate acetyltransferase-acetate kinase pathway, acetyl-CoA => acetate (M00579)
* Pyruvate oxidation, pyruvate => acetyl-CoA (M00307)
